AGORA2 Staphylococcus aureus subsp aureus CGS01: Naphthalene degradation
Organism: Staphylococcus aureus subsp aureus CGS01
3 reactions and 1 gene.

- 4-Hydroxymethylsalicylate + 2 H+ + NADH + O2 → 4-Hydroxymethylcatechol + CO2 + H2O + NAD+ in the cytosol. salicylate,NADH:oxygen oxidoreductase (EC 1.14.13.1), encoded by CGSSA01_RS18650.
- 2 H+ + m-Cresotic acid + NADH + O2 → 4-Methylcatechol + CO2 + H2O + NAD+ in the cytosol. salicylate,NADH:oxygen oxidoreductase (EC 1.14.13.1), encoded by CGSSA01_RS18650.
- 3-Methylsalicylate + 2 H+ + NADH + O2 → 3-Methylcatechol + CO2 + H2O + NAD+ in the cytosol. salicylate,NADH:oxygen oxidoreductase (EC 1.14.13.1), encoded by CGSSA01_RS18650.